Nicotinate and nicotinamide metabolism in Staphylococcus aureus 08BA02176
Subsystem of Path2Models BMID000000142372, a genome-scale metabolic model of Staphylococcus aureus 08BA02176. It holds 10 reactions and 7 genes.
The model assigns no subsystems; reactions are grouped by the KEGG pathway of their KEGG reaction, so a group may be only a fragment of its pathway. Arrows are two-way because the pipeline did not curate directions.

- H(+) + nicotinate + alpha-D-ribose 1-phosphate(2-) <=> beta-D-ribosylnicotinate + phosphate in the intracellular. Nicotinate D-ribonucleoside:orthophosphate ribosyltransferase (EC 2.4.2.1), encoded by C248_0125 or C248_2154.
- H(+) + nicotinate + 5-phosphoribosyl diphosphate <=> diphosphate(3-) + nicotinate beta-D-ribonucleotide in the intracellular. Nicotinate D-ribonucleotide:diphosphate phosphoribosyltransferase (EC 2.4.2.11), encoded by C248_1989.
- H(+) + nicotinate beta-D-ribonucleotide + ATP <=> diphosphate(3-) + deamido-NAD(2-) in the intracellular. ATP:nicotinamide-nucleotide adenylyltransferase (EC 2.7.7.1, 2.7.7.18), encoded by C248_1636.
- H(+) + diphosphate(3-) + AMP + NAD(+) <=> NH4(+) + ATP + deamido-NAD(2-) in the intracellular. deamido-NAD+:ammonia ligase (AMP-forming) (EC 6.3.1.5, 6.3.5.1), encoded by C248_1988.
- H2O + ATP + deamido-NAD(2-) + L-glutamine zwitterion <=> H(+) + diphosphate(3-) + AMP + NAD(+) + L-glutamate in the intracellular. Deamido-NAD+:L-glutamine amido-ligase (AMP-forming) (EC 6.3.1.5, 6.3.5.1), encoded by C248_1988.
- H(+) + ATP + beta-nicotinamide D-ribonucleotide <=> diphosphate(3-) + NAD(+) in the intracellular. ATP:nicotinamide-nucleotide adenylyltransferase (EC 2.7.7.1, 2.7.7.18), encoded by C248_1636.
- H(+) + NADP(+) + ADP <=> ATP + NAD(+) in the intracellular. ATP:NAD+ 2'-phosphotransferase (EC 2.7.1.23), encoded by C248_1029.
- NADPH + NAD(+) <=> NADH(2-) + NADP(+) in the intracellular. NADPH:NAD+ oxidoreductase (EC 1.6.1.1, 1.6.1.2), encoded by C248_1029.
- H(+) + nicotinamide + beta-D-ribose <=> beta-nicotinamide D-riboside + H2O in the intracellular. N-ribosylnicotinamide ribohydrolase (EC 3.2.2.1, 3.2.2.3), encoded by C248_2321.
- H(+) + nicotinamide + alpha-D-ribose 1-phosphate(2-) <=> beta-nicotinamide D-riboside + phosphate in the intracellular. N-Ribosylnicotinamide:orthophosphate ribosyltransferase (EC 2.4.2.1), encoded by C248_0125 or C248_2154.

Genes: C248_0125, C248_2154, C248_1636, C248_1988, C248_1989, C248_2321, C248_1029